Selenocompound metabolism - Campylobacter jejuni subsp. jejuni 81116
KEGG pathway cju00450
Organism: Campylobacter jejuni subsp. jejuni 81116 (Prokaryotes > Bacteria > Campylobacterota > Campylobacter)
Derived from the reference map by orthology, which does not show that the pathway is active here.
Class: Metabolism > Metabolism of other amino acids

Reactions
- Hydrogen selenide => Selenophosphoric acid. ATP + Hydrogen selenide + H2O <=> AMP + Selenophosphoric acid + Orthophosphate (R03595, EC 2.7.9.3). Catalysed by selenide, water dikinase: selD (C8J_1407).
- L-Seryl-tRNA(Sec) + Selenophosphoric acid => L-Selenocysteinyl-tRNA(Sec). L-Seryl-tRNA(Sec) + Selenophosphoric acid <=> L-Selenocysteinyl-tRNA(Sec) + Orthophosphate (R08219, EC 2.9.1.1). Catalysed by L-seryl-tRNA(Ser) seleniumtransferase: selA (C8J_1296).
- Selenate => Adenylyl selenate. ATP + Selenate <=> Diphosphate + Adenylyl selenate (R04929, EC 2.7.7.4). Catalysed by sulfate adenylyltransferase: C8J_1510.
- L-Selenocystathionine => Selenohomocysteine. L-Selenocystathionine + H2O <=> Selenohomocysteine + Ammonia + Pyruvate (R04941, EC 4.4.1.13). Catalysed by cysteine-S-conjugate beta-lyase: metC (C8J_1308).
- Selenohomocysteine => L-Selenomethionine. Selenohomocysteine + 5-Methyltetrahydropteroyltri-L-glutamate <=> L-Selenomethionine + Tetrahydropteroyltri-L-glutamate (R09365, EC 2.1.1.14). Catalysed by 5-methyltetrahydropteroyltriglutamate--homocysteine methyltransferase: metE (C8J_1145).
- L-Selenomethionine => Selenomethionyl-tRNA(Met). ATP + L-Selenomethionine + tRNA(Met) <=> AMP + Diphosphate + Selenomethionyl-tRNA(Met) (R04773, EC 6.1.1.10). Catalysed by methionyl-tRNA synthetase: metS (C8J_0785).
- Selenite => Hydrogen selenide. Hydrogen selenide + 3 NADP+ + 3 H2O <=> Selenite + 3 NADPH + 5 H+ (R03596, EC 1.8.1.9). Catalysed by thioredoxin reductase (NADPH): C8J_0520, trxB (C8J_0143).
- Methylselenic acid => Methaneselenol. 2 NADPH + 2 H+ + Methylselenic acid <=> 2 NADP+ + 2 H2O + Methaneselenol (R09372, EC 1.8.1.9). Catalysed by thioredoxin reductase (NADPH): C8J_0520, trxB.
